Biosynthesis of nucleotide sugars - Lysinibacillus sp. 2017
KEGG pathway lyz01250
Organism: Lysinibacillus sp. 2017 (Prokaryotes > Bacteria > Bacilli > Lysinibacillus)
The steps and any description are KEGG's general ones. This genome's genes are matched to them by orthology.
Class: Pathway map

UDP-MurNAc biosynthesis, Fru-6P => UDP-MurNAc (module M00995, complete in this genome)
1) D-Fructose 6-phosphate => D-Glucosamine 6-phosphate. L-Glutamine + D-Fructose 6-phosphate <=> L-Glutamate + D-Glucosamine 6-phosphate (R00768, EC 2.6.1.16). Catalysed by glutamine---fructose-6-phosphate transaminase (isomerizing): glmS (DCE79_17560).
2) D-Glucosamine 6-phosphate => alpha-D-Glucosamine 1-phosphate. alpha-D-Glucosamine 1-phosphate <=> D-Glucosamine 6-phosphate (R02060, EC 5.4.2.10). Catalysed by phosphoglucosamine mutase: DCE79_17570.
3) alpha-D-Glucosamine 1-phosphate => N-Acetyl-alpha-D-glucosamine 1-phosphate. Acetyl-CoA + alpha-D-Glucosamine 1-phosphate <=> CoA + N-Acetyl-alpha-D-glucosamine 1-phosphate (R05332, EC 2.3.1.157). Catalysed by bifunctional UDP-N-acetylglucosamine pyrophosphorylase / glucosamine-1-phosphate N-acetyltransferase: glmU (DCE79_00325).
4) N-Acetyl-alpha-D-glucosamine 1-phosphate => UDP-N-acetyl-alpha-D-glucosamine. UTP + N-Acetyl-alpha-D-glucosamine 1-phosphate <=> Diphosphate + UDP-N-acetyl-alpha-D-glucosamine (R00416, EC 2.7.7.23). Catalysed by bifunctional UDP-N-acetylglucosamine pyrophosphorylase / glucosamine-1-phosphate N-acetyltransferase: glmU.
5) UDP-N-acetyl-alpha-D-glucosamine => UDP-N-acetyl-3-(1-carboxyvinyl)-D-glucosamine. Phosphoenolpyruvate + UDP-N-acetyl-alpha-D-glucosamine <=> UDP-N-acetyl-3-(1-carboxyvinyl)-D-glucosamine + Orthophosphate (R00660, EC 2.5.1.7). Catalysed by UDP-N-acetylglucosamine 1-carboxyvinyltransferase: DCE79_02285, murA (DCE79_02425).
6) UDP-N-acetyl-3-(1-carboxyvinyl)-D-glucosamine => UDP-N-acetylmuramate. UDP-N-acetylmuramate + NAD+ <=> UDP-N-acetyl-3-(1-carboxyvinyl)-D-glucosamine + NADH + H+ (R03191, EC 1.3.1.98). Catalysed by UDP-N-acetylmuramate dehydrogenase: murB (DCE79_17070). Alternatively: UDP-N-acetylmuramate + NADP+ <=> UDP-N-acetyl-3-(1-carboxyvinyl)-D-glucosamine + NADPH + H+ (R03192, EC 1.3.1.98). Catalysed by UDP-N-acetylmuramate dehydrogenase: murB.

UDP-L-FucNAc biosynthesis, UDP-GlcNAc => UDP-L-FucNAc (module M00923, complete in this genome)
1) UDP-N-acetyl-alpha-D-glucosamine => UDP-2-acetamido-2,6-dideoxy-beta-L-arabino-hexos-4-ulose. UDP-N-acetyl-alpha-D-glucosamine <=> UDP-2-acetamido-2,6-dideoxy-beta-L-arabino-hexos-4-ulose + H2O (R09697, EC 4.2.1.115). Catalysed by UDP-N-acetylglucosamine 4,6-dehydratase: DCE79_04805, DCE79_08205.
2) UDP-2-acetamido-2,6-dideoxy-beta-L-arabino-hexos-4-ulose <=> UDP-2-acetamido-2,6-dideoxy-beta-L-lyxo-4-hexulose (R12553, EC 1.1.1.367). Catalysed by UDP-2-acetamido-2,6-beta-L-arabino-hexul-4-ose reductase: DCE79_04810.
3) UDP-2-acetamido-2,6-dideoxy-beta-L-lyxo-4-hexulose => UDP-2-acetamido-2,6-dideoxy-beta-L-talose. UDP-2-acetamido-2,6-dideoxy-beta-L-lyxo-4-hexulose + NADPH + H+ <=> UDP-2-acetamido-2,6-dideoxy-beta-L-talose + NADP+ (R12552, EC 1.1.1.367). Catalysed by UDP-2-acetamido-2,6-beta-L-arabino-hexul-4-ose reductase: DCE79_04810.
4) UDP-2-acetamido-2,6-dideoxy-beta-L-talose <=> UDP-N-acetyl-beta-L-fucosamine (R10676, EC 5.1.3.28). Catalysed by UDP-N-acetyl-L-fucosamine synthase: DCE79_04815.

dTDP-L-Rha biosynthesis, Glc-1P => dTDP-L-Rha (module M00793, partly present)
1) D-Glucose 1-phosphate => dTDP-glucose. dTTP + D-Glucose 1-phosphate <=> Diphosphate + dTDP-glucose (R02328, EC 2.7.7.24). Catalysed by glucose-1-phosphate thymidylyltransferase: rfbA (DCE79_04880).
2) dTDP-glucose => dTDP-4-oxo-6-deoxy-D-glucose. dTDP-glucose <=> dTDP-4-oxo-6-deoxy-D-glucose + H2O (R06513, EC 4.2.1.46). Catalysed by dTDP-glucose 4,6-dehydratase: rfbB (DCE79_04885).
3) dTDP-4-oxo-6-deoxy-D-glucose => dTDP-4-dehydro-beta-L-rhamnose. Reaction R06514. No gene is listed for this step.
4) dTDP-4-dehydro-beta-L-rhamnose => dTDP-L-rhamnose. dTDP-L-rhamnose + NADP+ <=> dTDP-4-dehydro-beta-L-rhamnose + NADPH + H+ (R02777, EC 1.1.1.133). Catalysed by dTDP-4-dehydrorhamnose reductase: DCE79_08200.

CMP-Leg5Ac7Ac biosynthesis, UDP-BacNAc4NAc => CMP-Leg5Ac7Ac (module M01011, partly present)
1) UDP-N,N'-diacetylbacillosamine => 2,4-Diacetamido-2,4,6-trideoxy-D-mannopyranose. UDP-N,N'-diacetylbacillosamine + H2O <=> UDP + 2,4-Diacetamido-2,4,6-trideoxy-D-mannopyranose (R10187, EC 3.2.1.184). Catalysed by GDP/UDP-N,N'-diacetylbacillosamine 2-epimerase (hydrolysing): neuC (DCE79_02890).
2) 2,4-Diacetamido-2,4,6-trideoxy-D-mannopyranose => N,N'-Diacetyllegionaminate. Reaction R10304. No gene is listed for this step.
3) N,N'-Diacetyllegionaminate => CMP-N,N'-diacetyllegionaminate. CTP + N,N'-Diacetyllegionaminate <=> CMP-N,N'-diacetyllegionaminate + Diphosphate (R10182, EC 2.7.7.82). Catalysed by CMP-N,N'-diacetyllegionaminic acid synthase: DCE79_02920.

Further reactions
UDP-N-acetyl-alpha-D-glucosamine => UDP-2-acetamido-4-dehydro-2,6-dideoxyglucose. UDP-N-acetyl-alpha-D-glucosamine <=> UDP-2-acetamido-4-dehydro-2,6-dideoxyglucose + H2O (R10266, EC 4.2.1.135). Catalysed by UDP-N-acetylglucosamine 4,6-dehydratase: DCE79_04790.
D-glycero-beta-D-manno-Heptose 1,7-bisphosphate => D-glycero-beta-D-manno-Heptose 1-phosphate. D-glycero-beta-D-manno-Heptose 1,7-bisphosphate + H2O <=> D-glycero-beta-D-manno-Heptose 1-phosphate + Orthophosphate (R05647, EC 3.1.3.82). Catalysed by D-glycero-D-manno-heptose 1,7-bisphosphate phosphatase: DCE79_05800.
GDP-4-dehydro-6-deoxy-D-mannose => GDP-4-amino-4,6-dideoxy-alpha-D-mannose. GDP-4-amino-4,6-dideoxy-alpha-D-mannose + 2-Oxoglutarate <=> GDP-4-dehydro-6-deoxy-D-mannose + L-Glutamate (R10460, EC 2.6.1.102). Catalysed by perosamine synthetase: DCE79_02885.
D-glycero-alpha-D-manno-Heptose 1,7-bisphosphate => D-glycero-alpha-D-manno-Heptose 1-phosphate. D-glycero-alpha-D-manno-Heptose 1,7-bisphosphate + H2O <=> D-glycero-alpha-D-manno-Heptose 1-phosphate + Orthophosphate (R09771, EC 3.1.3.83). Catalysed by D-glycero-D-manno-heptose 1,7-bisphosphate phosphatase: DCE79_05800.
alpha-D-Glucose 6-phosphate => D-Glucose 1-phosphate. D-Glucose 1-phosphate <=> alpha-D-Glucose 6-phosphate (R00959, EC 5.4.2.2). Catalysed by phosphoglucomutase: DCE79_02965.
UDP-N-acetyl-alpha-D-glucosamine <=> UDP-N-acetyl-D-mannosamine (R00420, EC 5.1.3.14). Catalysed by UDP-N-acetylglucosamine 2-epimerase (non-hydrolysing): DCE79_02370.
UDP-glucose <=> UDP-alpha-D-galactose (R00291, EC 5.1.3.2). Catalysed by UDP-glucose 4-epimerase: galE (DCE79_04785), DCE79_09540.
alpha-D-Glucose 6-phosphate <=> D-Fructose 6-phosphate (R13199, EC 5.3.1.9). Catalysed by glucose-6-phosphate isomerase: DCE79_04890.
D-Fructose => D-Fructose 6-phosphate. ATP + D-Fructose <=> ADP + D-Fructose 6-phosphate (R00760, EC 2.7.1.4). Catalysed by fructokinase: DCE79_00585, DCE79_01245.

Modules complete in this genome
UDP-L-FucNAc biosynthesis, UDP-GlcNAc => UDP-L-FucNAc (M00923)
UDP-GlcNAc biosynthesis, prokaryotes, Fru-6P => UDP-GlcNAc (M00909)
UDP-MurNAc biosynthesis, Fru-6P => UDP-MurNAc (M00995)
